# Biosynthesis of unsaturated fatty acids - Rickettsia rickettsii R
KEGG pathway rrr01040
Organism: Rickettsia rickettsii R (Prokaryotes > Bacteria > Alphaproteobacteria > Rickettsia)
Derived from the reference map by orthology, which does not show that the pathway is active here.
Class: Metabolism > Lipid metabolism

Reactions
* Stearoyl-CoA => Oleoyl-CoA. Stearoyl-CoA + 2 Ferrocytochrome b5 + Oxygen + 2 H+ <=> Oleoyl-CoA + 2 Ferricytochrome b5 + 2 H2O (R02222, EC 1.14.19.1). Catalysed by stearoyl-CoA desaturase (Delta-9 desaturase): RRR_00395.
* Palmitoyl-CoA => Palmitoleoyl-CoA. Palmitoyl-CoA + 2 Ferrocytochrome b5 + Oxygen + 2 H+ <=> Palmitoleoyl-CoA + 2 Ferricytochrome b5 + 2 H2O (R12173, EC 1.14.19.1). Catalysed by stearoyl-CoA desaturase (Delta-9 desaturase): RRR_00395.
